One subsystem of Path2Models BMID000000141890, a genome-scale metabolic model of Bacillus pseudofirmus (strain OF4): 4 reactions and 12 genes.
The model assigns no subsystems; reactions are grouped by the KEGG pathway of their KEGG reaction, so a group may be only a fragment of its pathway. Arrows are two-way because the pipeline did not curate directions.

- D-xylulose 5-phosphate(2-) ⇌ D-ribulose 5-phosphate(2-) in the intracellular. D-Ribulose-5-phosphate 3-epimerase (EC 5.1.3.1), encoded by BpOF4_00415 or MetaCyc_GJI9_2494_MONOMER.
- H(+) + diphosphate(3-) + UDP-D-glucose(2-) ⇌ H(+) + UTP (3-) + alpha-D-glucose 1-phosphate(2-) in the intracellular. UTP:alpha-D-glucose-1-phosphate uridylyltransferase (EC 2.7.7.9), encoded by BpOF4_06590 or MetaCyc_GJI9_3740_MONOMER.
- H2O + UDP-D-glucose(2-) + 2 NAD(+) ⇌ 3 H(+) + 2 NADH(2-) + UDP-alpha-D-glucuronate(3-) in the intracellular. UDP-glucose:NAD+ 6-oxidoreductase (EC 1.1.1.22), encoded by BpOF4_06530 or MetaCyc_GJI9_3728_MONOMER or MetaCyc_GJI9_3734_MONOMER.
- H2O + NADP(+) + 2,5-dioxopentanoate ⇌ 2 H(+) + 2-oxoglutarate + NADPH in the intracellular. 2,5-dioxopentanoate:NADP+ 5-oxidoreductase (EC 1.2.1.-, 1.2.1.26, 1.2.1.3), encoded by BpOF4_10305 or BpOF4_10520 or BpOF4_12550 or BpOF4_16920 or BpOF4_21524.

Subsystem: Pentose and glucuronate interconversions